Sulfur cycle - Atta cephalotes (leaf cutting ant)
KEGG pathway acep01320
Organism: Atta cephalotes (leaf cutting ant) (Eukaryotes > Animals > Insects > Hymenoptera)
Projected from a reference pathway through KEGG orthologs, so not all of it need apply to this organism.
Class: Pathway map

Reactions:
  Sulfate => Adenylyl sulfate. ATP + Sulfate <=> Diphosphate + Adenylyl sulfate (R00529, EC 2.7.7.4). Catalysed by 3'-phosphoadenosine 5'-phosphosulfate synthase: 105618955, Papss (105625874).
  Adenylyl sulfate => 3'-Phosphoadenylyl sulfate. ATP + Adenylyl sulfate <=> ADP + 3'-Phosphoadenylyl sulfate (R00509, EC 2.7.1.25). Catalysed by 3'-phosphoadenosine 5'-phosphosulfate synthase: 105618955, Papss.
